Alanine, aspartate and glutamate metabolism in Streptomyces coelicolor (strain ATCC BAA-471 / A3(2) / M145)
Subsystem of Path2Models BMID000000140248, a genome-scale metabolic model of Streptomyces coelicolor (strain ATCC BAA-471 / A3(2) / M145). It holds 31 reactions and 68 genes.
The model assigns no subsystems; reactions are grouped by the KEGG pathway of their KEGG reaction, so a group may be only a fragment of its pathway. Arrows are two-way because the pipeline did not curate directions.

- H2O + L-glutamine zwitterion + 5-phosphoribosyl diphosphate ⇌ diphosphate(3-) + 5-phosphonato-D-ribosylaminium(1-) + L-glutamate in the intracellular. 5-phosphoribosylamine:diphosphate phospho-alpha-D-ribosyltransferase (glutamate-amidating) (EC 2.4.2.14), encoded by SCO4086 or MetaCyc_SCO4086_MONOMER.
- H2O + 2 ATP + L-glutamine zwitterion + bicarbonate ⇌ 2 H(+) + carbamoyl phosphate(2-) + 2 ADP + L-glutamate + phosphate in the intracellular. hydrogen-carbonate:L-glutamine amido-ligase (ADP-forming, carbamate-phosphorylating) (EC 6.3.5.5), encoded by SCO1483 or SCO1484 or MetaCyc_SCO1483_MONOMER or MetaCyc_SCO1484_MONOMER.
- H(+) + N-carbamoyl-L-aspartate(2-) + phosphate ⇌ carbamoyl phosphate(2-) + L-aspartate(1-) in the intracellular. carbamoyl-phosphate:L-aspartate carbamoyltransferase (EC 2.1.3.2), encoded by SCO1487 or MetaCyc_SCO1487_MONOMER.
- H(+) + IMP(2-) + L-aspartate(1-) + GTP ⇌ 2 H(+) + GDP(2-) + N(6)-(1,2-dicarboxylatoethyl)-AMP(4-) + phosphate in the intracellular. IMP:L-aspartate ligase (GDP-forming) (EC 6.3.4.4), encoded by SCO3629 or MetaCyc_SCO3629_MONOMER.
- AMP + fumarate(2-) ⇌ N(6)-(1,2-dicarboxylatoethyl)-AMP(4-) in the intracellular. N6-(1,2-dicarboxyethyl)AMP AMP-lyase (fumarate-forming) (EC 4.3.2.2), encoded by SCO1254 or MetaCyc_SCO1254_MONOMER.
- H2O + ATP + L-glutamine zwitterion + L-aspartate(1-) ⇌ H(+) + diphosphate(3-) + AMP + L-asparagine zwitterion + L-glutamate in the intracellular. L-aspartate:L-glutamine amido-ligase (AMP-forming) (EC 6.3.5.4), encoded by SCO0386 or SCO1977 or SCO2025 or SCO2026 or MetaCyc_SCO0386_MONOMER.
- H(+) + diphosphate(3-) + AMP + L-asparagine zwitterion ⇌ NH4(+) + ATP + L-aspartate(1-) in the intracellular. L-aspartate:ammonia ligase (AMP-forming) (EC 6.3.1.1, 6.3.5.4), encoded by SCO0386.
- H2O + dioxygen + L-aspartate(1-) ⇌ NH4(+) + hydrogen peroxide + oxaloacetate in the intracellular. L-Aspartic acid:oxygen oxidoreductase (deaminating) (EC 1.4.3.15, 1.4.3.16, 1.4.3.2), encoded by SCO3382.
- H2O + L-alanine zwitterion + NAD(+) ⇌ H(+) + NADH(2-) + NH4(+) + pyruvate in the intracellular. L-Alanine:NAD+ oxidoreductase (deaminating) (EC 1.4.1.1), encoded by SCO1773 or SCO6222 or MetaCyc_SCO1773_MONOMER.
- 2 H(+) + NADH(2-) + succinate(2-) ⇌ 4-oxobutanoate + H2O + NAD(+) in the intracellular. Succinate-semialdehyde:NAD+ oxidoreductase (EC 1.2.1.16, 1.2.1.24), encoded by SCO1204 or SCO4780 or SCO7035 or MetaCyc_SCO4780_MONOMER.
- H(+) + NADH(2-) + 2-oxoglutarate + L-glutamine zwitterion ⇌ NAD(+) + 2 L-glutamate in the intracellular. L-glutamate:NAD+ oxidoreductase (transaminating) (EC 1.4.1.14), encoded by SCO1977 or SCO2025 or SCO2026 or SCO2999 or SCO4683 or SCO0386.
- pyruvate + L-glutamate ⇌ 2-oxoglutarate + L-alanine zwitterion in the intracellular. L-Alanine:2-oxoglutarate aminotransferase (EC 2.6.1.2), encoded by SCO6222 or SCO1773 or MetaCyc_SCO4984_MONOMER or MetaCyc_SCO6222_MONOMER.
- H(+) + 2-oxoglutarate + L-glutamine zwitterion + NADPH ⇌ NADP(+) + 2 L-glutamate in the intracellular. L-Glutamate:NADP+ oxidoreductase (transaminating) (EC 1.4.1.13), encoded by SCO1977 or SCO2025 or SCO2026 or SCO2999 or SCO4683 or SCO0386 or MetaCyc_SCO1977_MONOMER or MetaCyc_SCO2025_MONOMER or MetaCyc_SCO2026_MONOMER.
- H2O + NAD(+) + L-glutamate ⇌ H(+) + NADH(2-) + NH4(+) + 2-oxoglutarate in the intracellular. L-glutamate:NAD+ oxidoreductase (deaminating) (EC 1.4.1.2, 1.4.1.3, 1.4.1.4), encoded by SCO2999 or SCO4683 or SCO1977 or SCO2025 or SCO2026.
- H2O + NADP(+) + L-glutamate ⇌ H(+) + NH4(+) + 2-oxoglutarate + NADPH in the intracellular. L-Glutamate:NADP+ oxidoreductase (deaminating) (EC 1.4.1.13, 1.4.1.2, 1.4.1.3, 1.4.1.4), encoded by SCO4683 or SCO1977 or SCO2025 or SCO2026 or SCO2999 or MetaCyc_SCO4683_MONOMER.
- 4-oxobutanoate + L-glutamate ⇌ 4-aminobutanoate + 2-oxoglutarate in the intracellular. 4-aminobutanoate:2-oxoglutarate aminotransferase (EC 2.6.1.19), encoded by SCO5676 or SCO6412 or SCO7034 or MetaCyc_SCO5676_MONOMER.
- H(+) + L-glutamate ⇌ CO(2) + 4-aminobutanoate in the intracellular. L-glutamate 1-carboxy-lyase (4-aminobutanoate-forming) (EC 4.1.1.15, 4.1.1.19), encoded by SCO3416 or MetaCyc_SCO3416_MONOMER.
- 4-oxobutanoate + L-alanine zwitterion ⇌ 4-aminobutanoate + pyruvate in the intracellular. 4-aminobutyrate transaminase (pyruvate dependent) (EC 2.6.1.-, 2.6.1.96), encoded by SCO5676 or SCO6412 or SCO7034.
- pyruvate + glycine ⇌ L-alanine zwitterion + glyoxylate in the intracellular. L-Alanine:glyoxylate aminotransferase (EC 2.6.1.44), encoded by SCO1773 or SCO6222.
- pyruvate + L-aspartate(1-) ⇌ L-alanine zwitterion + oxaloacetate in the intracellular. L-alanine:oxaloacetate aminotransferase (EC 2.6.1.12), encoded by SCO1773 or SCO6222.
- oxaloacetate + L-glutamate ⇌ 2-oxoglutarate + L-aspartate(1-) in the intracellular. L-Aspartate:2-oxoglutarate aminotransferase (EC 2.6.1.1), encoded by MetaCyc_SCO4645_MONOMER or MetaCyc_SCO4984_MONOMER or MetaCyc_SCO5136_MONOMER or MetaCyc_SCO6222_MONOMER.
- H(+) + diphosphate(3-) + AMP + (N(omega)-L-arginino)succinate(1-) ⇌ L-citrulline zwitterion + ATP + L-aspartate(1-) in the intracellular. L-Citrulline:L-aspartate ligase (AMP-forming) (EC 6.3.4.5), encoded by SCO7036 or MetaCyc_SCO7036_MONOMER.
- NH4(+) + L-aspartate(1-) ⇌ L-asparagine zwitterion + H2O in the intracellular. L-Asparagine amidohydrolase (EC 3.5.1.1, 3.5.1.38, 3.5.5.4), encoded by SCO0386.
- NH4(+) + fumarate(2-) ⇌ L-aspartate(1-) in the intracellular. L-Aspartate ammonia-lyase (EC 3.5.1.38, 4.3.1.1), encoded by MetaCyc_SCO5042_MONOMER.
- H(+) + L-glutamine zwitterion + ADP + phosphate ⇌ NH4(+) + ATP + L-glutamate in the intracellular. L-Glutamate:ammonia ligase (ADP-forming) (EC 6.3.1.2), encoded by SCO1613 or SCO2198 or SCO2210 or SCO2241 or SCO6962 or SCO7049 or MetaCyc_SCO6962_MONOMER or MetaCyc_SCO1613_MONOMER or MetaCyc_SCO2198_MONOMER or MetaCyc_SCO2210_MONOMER or MetaCyc_SCO2241_MONOMER.
- H2O + L-glutamine zwitterion ⇌ NH4(+) + L-glutamate in the intracellular. L-Glutamine amidohydrolase (EC 1.4.1.13, 1.4.7.1, 3.5.1.2, 3.5.1.38, 4.3.3.6, 6.3.5.4, 6.3.5.5), encoded by SCO7049 or SCO1613 or SCO2198 or SCO2210 or SCO2241 or SCO6962 or MetaCyc_SCO7049_MONOMER.
- 2 H2O + (S)-1-pyrroline-5-carboxylate + NAD(+) ⇌ H(+) + NADH(2-) + L-glutamate in the intracellular. (S)-1-pyrroline-5-carboxylate:NAD+ oxidoreductase (EC 1.5.1.-, 1.5.1.12), encoded by SCO5520 or MetaCyc_SCO5520_MONOMER.
- 2 H2O + (S)-1-pyrroline-5-carboxylate + NADP(+) ⇌ H(+) + NADPH + L-glutamate in the intracellular. (S)-1-pyrroline-5-carboxylate:NADP+ oxidoreductase (EC 1.5.1.12), encoded by SCO5520.
- L-glutamine zwitterion + beta-D-fructofuranose 6-phosphate(2-) ⇌ 2-ammonio-2-deoxy-D-glucopyranose 6-phosphate(1-) + L-glutamate in the intracellular. L-glutamine:D-fructose-6-phosphate isomerase (deaminating) (EC 2.6.1.16), encoded by SCO2789 or SCO4740 or SCO5236 or SCO6464 or MetaCyc_SCO2789_MONOMER or MetaCyc_SCO4740_MONOMER.
- 2 H(+) + succinate(2-) + NADPH ⇌ 4-oxobutanoate + H2O + NADP(+) in the intracellular. Succinate-semialdehyde:NADP+ oxidoreductase (EC 1.2.1.16, 1.2.1.79), encoded by SCO1204 or SCO4780 or SCO7035 or MetaCyc_SCO7035_MONOMER or MetaCyc_SCO1204_MONOMER or MetaCyc_SCO4780_MONOMER.
- L-argininium(1+) + fumarate(2-) ⇌ (N(omega)-L-arginino)succinate(1-) in the intracellular. 2-(Nomega-L-arginino)succinate arginine-lyase (fumarate-forming) (EC 4.3.2.1), encoded by SCO1570 or MetaCyc_SCO1570_MONOMER.

Genes: SCO4086, MetaCyc_SCO4086_MONOMER, SCO1254, MetaCyc_SCO1254_MONOMER, SCO3629, MetaCyc_SCO3629_MONOMER, SCO1483, SCO1484, MetaCyc_SCO1483_MONOMER, MetaCyc_SCO1484_MONOMER, SCO1487, MetaCyc_SCO1487_MONOMER, SCO0386, SCO1977, SCO2025, SCO2026, MetaCyc_SCO0386_MONOMER, SCO3382, SCO7036, MetaCyc_SCO7036_MONOMER, SCO1570, MetaCyc_SCO1570_MONOMER, SCO6222, SCO1773, MetaCyc_SCO4984_MONOMER, MetaCyc_SCO6222_MONOMER, MetaCyc_SCO1773_MONOMER, SCO1204, SCO4780, SCO7035, MetaCyc_SCO4780_MONOMER, MetaCyc_SCO7035_MONOMER, MetaCyc_SCO1204_MONOMER, SCO2999, SCO4683, MetaCyc_SCO1977_MONOMER, MetaCyc_SCO2025_MONOMER, MetaCyc_SCO2026_MONOMER, MetaCyc_SCO4683_MONOMER, SCO5676, SCO6412, SCO7034, MetaCyc_SCO5676_MONOMER, SCO3416, MetaCyc_SCO3416_MONOMER, SCO1613, SCO2198, SCO2210, SCO2241, SCO6962, SCO7049, MetaCyc_SCO6962_MONOMER, MetaCyc_SCO1613_MONOMER, MetaCyc_SCO2198_MONOMER, MetaCyc_SCO2210_MONOMER, MetaCyc_SCO2241_MONOMER, MetaCyc_SCO7049_MONOMER, SCO5520, MetaCyc_SCO5520_MONOMER, SCO2789, SCO4740, SCO5236, SCO6464, MetaCyc_SCO2789_MONOMER, MetaCyc_SCO4740_MONOMER, MetaCyc_SCO5042_MONOMER, MetaCyc_SCO4645_MONOMER, MetaCyc_SCO5136_MONOMER